A KEGG organism pathway
Organism: Burkholderia mallei ATCC 23344 (Prokaryotes > Bacteria > Betaproteobacteria > Burkholderia)
Projected from a reference pathway through KEGG orthologs, so not all of it need apply to this organism.

[Genes]
- BMA3313: 5-formyltetrahydrofolate cyclo-ligase family protein [K01934; EC 6.3.3.2]
- folA (BMA0387): dihydrofolate reductase [K00287; EC 1.5.1.3]
- glyA-1 (BMA2075): serine hydroxymethyltransferase [K00600; EC 2.1.2.1]
- glyA-2 (BMAA0471): serine hydroxymethyltransferase 2 [K00600; EC 2.1.2.1]
- thyA (BMA0382): thymidylate synthase [K00560; EC 2.1.1.45]

Name of this pathway: Folate transport and metabolism - Burkholderia mallei ATCC 23344
KEGG pathway bma04981
Class: Organismal Systems > Digestive system
